One subsystem of iSynCJ816 (SBRG/bigg_models_data), a genome-scale metabolic model of Synechocystis sp. PCC 6803: 24 reactions and 6 genes.
The model file names no subsystems; reactions are grouped by the subsystem or pathway that their identifiers have in BiGG, VMH, KEGG or MetaCyc, so a group may be only a fragment of its pathway.

- sn-Glycerol 3-phosphate + Hexadecanoyl-[acp] → 1-hexadecanoyl-sn-glycerol 3-phosphate + Acyl-carrier protein in the cytosol. glycerol-3-phosphate acyltransferase (C16 0) (EC 2.3.1.15), encoded by sll1510 or sll1973.
- 1-hexadecanoyl-sn-glycerol 3-phosphate + Hexadecanoyl-[acp] → Acyl-carrier protein + 1,2-dihexadecanoyl-sn-glycerol 3-phosphate in the cytosol. 1-hexadecanoyl-sn-glycerol 3-phosphate O-acyltransferase (n-C16 0) (EC 2.3.1.51), encoded by sll1848.
- CTP + H+ + 1,2-dihexadecanoyl-sn-glycerol 3-phosphate → CDP-1,2-dihexadecanoylglycerol + Diphosphate in the cytosol. CDP-diacylglycerol synthetase (n-C16 0) (EC 2.7.7.41), encoded by slr1369.
- CDP-1,2-dihexadecanoylglycerol + sn-Glycerol 3-phosphate → CMP + H+ + Phosphatidylglycerophosphate (dihexadecanoyl, n-C16_0) in the cytosol. Phosphatidylglycerol synthase (n-C16 0) (EC 2.7.8.5), encoded by sll1522.
- H2O + Phosphatidylglycerophosphate (dihexadecanoyl, n-C16_0) → Phosphatidylglycerol (dihexadecanoyl, n-C16_0) + Orthophosphate in the cytosol. phosphatidylglycerol phosphate phosphatase (n-C16 0) (EC 3.1.3.27), no gene assigned.
- H2O + 1,2-dihexadecanoyl-sn-glycerol 3-phosphate → 1,2-Diacyl-sn-glycerol (dihexadecanoyl, n-C16_0) + Orthophosphate in the cytosol. Phosphatidate phosphatase (n-C16 0) (EC 3.1.3.4), encoded by sll0545.
- sn-Glycerol 3-phosphate + cis-hexadec-9-enoyl-[acyl-carrier protein] (n-C16_1) → 1-hexadec-9-enoyl-sn-glycerol 3-phosphate + Acyl-carrier protein in the cytosol. glycerol-3-phosphate acyltransferase (C16 1) (EC 2.3.1.15), encoded by sll1510 or sll1973.
- 1-hexadec-9-enoyl-sn-glycerol 3-phosphate + cis-hexadec-9-enoyl-[acyl-carrier protein] (n-C16_1) → Acyl-carrier protein + 1,2-dihexadec-9-enoyl-sn-glycerol 3-phosphate in the cytosol. 1-hexadec-7-enoyl-sn-glycerol 3-phosphate O-acyltransferase (n-C16 1) (EC 2.3.1.51), encoded by sll1848.
- CTP + H+ + 1,2-dihexadec-9-enoyl-sn-glycerol 3-phosphate → CDP-1,2-dihexadec-9-enoylglycerol + Diphosphate in the cytosol. CDP-diacylglycerol synthetase (n-C16 1) (EC 2.7.7.41), encoded by slr1369.
- CDP-1,2-dihexadec-9-enoylglycerol + sn-Glycerol 3-phosphate → CMP + H+ + Phosphatidylglycerophosphate (dihexadec-9-enoyl, n-C16_1) in the cytosol. Phosphatidylglycerol synthase (n-C16 1) (EC 2.7.8.5), encoded by sll1522.
- H2O + Phosphatidylglycerophosphate (dihexadec-9-enoyl, n-C16_1) → Phosphatidylglycerol (dihexadec-9-enoyl, n-C16_1) + Orthophosphate in the cytosol. phosphatidylglycerol phosphate phosphatase (n-C16 1) (EC 3.1.3.27), no gene assigned.
- H2O + 1,2-dihexadec-9-enoyl-sn-glycerol 3-phosphate → 1,2-Diacyl-sn-glycerol (dihexadec-9-enoyl, n-C16_1) + Orthophosphate in the cytosol. Phosphatidate phosphatase (n-C16 1), encoded by sll0545.
- sn-Glycerol 3-phosphate + Octadecanoyl-[acyl-carrier protein] → 1-octadecanoyl-sn-glycerol 3-phosphate + Acyl-carrier protein in the cytosol. glycerol-3-phosphate acyltransferase (C18 0) (EC 2.3.1.15), encoded by sll1510 or sll1973.
- 1-octadecanoyl-sn-glycerol 3-phosphate + Octadecanoyl-[acyl-carrier protein] → Acyl-carrier protein + 1,2-dioctadecanoyl-sn-glycerol 3-phosphate in the cytosol. 1-octadecanoyl-sn-glycerol 3-phosphate O-acyltransferase (n-C18 0) (EC 2.3.1.51), encoded by sll1848.
- CTP + H+ + 1,2-dioctadecanoyl-sn-glycerol 3-phosphate → CDP-1,2-dioctadecanoylglycerol + Diphosphate in the cytosol. CDP-diacylglycerol synthetase (n-C18 0) (EC 2.7.7.41), encoded by slr1369.
- CDP-1,2-dioctadecanoylglycerol + sn-Glycerol 3-phosphate → CMP + H+ + Phosphatidylglycerophosphate (dioctadecanoyl, n-C18_0) in the cytosol. Phosphatidylglycerol synthase (n-C18 0) (EC 2.7.8.5), encoded by sll1522.
- H2O + Phosphatidylglycerophosphate (dioctadecanoyl, n-C18_0) → Phosphatidylglycerol (dioctadecanoyl, n-C18_0) + Orthophosphate in the cytosol. phosphatidylglycerol phosphate phosphatase (n-C18 0) (EC 3.1.3.27), no gene assigned.
- H2O + 1,2-dioctadecanoyl-sn-glycerol 3-phosphate → 1,2-Diacyl-sn-glycerol (dioctadecanoyl, n-C18_0) + Orthophosphate in the cytosol. Phosphatidate phosphatase (n-C18 0), encoded by sll0545.
- sn-Glycerol 3-phosphate + cis-octadec-11-enoyl-[acyl-carrier protein] (n-C18_1) → 1-octadec-11-enoyl-sn-glycerol 3-phosphate + Acyl-carrier protein in the cytosol. glycerol-3-phosphate acyltransferase (C18 1) (EC 2.3.1.15), encoded by sll1510 or sll1973.
- 1-octadec-11-enoyl-sn-glycerol 3-phosphate + cis-octadec-11-enoyl-[acyl-carrier protein] (n-C18_1) → Acyl-carrier protein + 1,2-dioctadec-11-enoyl-sn-glycerol 3-phosphate in the cytosol. 1-octadec-7-enoyl-sn-glycerol 3-phosphate O-acyltransferase (n-C18 1) (EC 2.3.1.51), encoded by sll1848.
- CTP + H+ + 1,2-dioctadec-11-enoyl-sn-glycerol 3-phosphate → CDP-1,2-dioctadec-11-enoylglycerol + Diphosphate in the cytosol. CDP-diacylglycerol synthetase (n-C18 1) (EC 2.7.7.41), encoded by slr1369.
- CDP-1,2-dioctadec-11-enoylglycerol + sn-Glycerol 3-phosphate → CMP + H+ + Phosphatidylglycerophosphate (dioctadec-11-enoyl, n-C18_1) in the cytosol. Phosphatidylglycerol synthase (n-C18 1) (EC 2.7.8.5), encoded by sll1522.
- H2O + Phosphatidylglycerophosphate (dioctadec-11-enoyl, n-C18_1) → Phosphatidylglycerol (dioctadec-enoyl, n-C18_1) + Orthophosphate in the cytosol. phosphatidylglycerol phosphate phosphatase (n-C18 1) (EC 3.1.3.27), no gene assigned.
- H2O + 1,2-dioctadec-11-enoyl-sn-glycerol 3-phosphate → 1,2-Diacyl-sn-glycerol (dioctadec-11-enoyl, n-C18_1) + Orthophosphate in the cytosol. Phosphatidate phosphatase (n-C18 1), encoded by sll0545.

Subsystem: Glycerophospholipid metabolism